MAGs_co_8030 (ParkinsonLab/ChickenGIT_modeling): iso-bile acids biosynthesis I
Organism: an organism or community that the file does not name
4 reactions and 1 gene.

- H+ + NADH + (5beta,7alpha,12alpha)-7,12-dihydroxy-3-oxocholan-24-oate ⇌ NAD + (3beta,5beta,7alpha,12alpha)-3,7,12-trihydroxycholan-24-oate in the cytosol. 3beta-hydroxysteroid dehydrogenase (EC 1.1.1.391), encoded by MAGs_co_8030_fna65_3212_2412.
- NAD + Isolithocholate ⇌ H+ + NADH + 3-Oxo-5beta-cholanate in the cytosol. 3beta-hydroxycholanate 3-dehydrogenase (NAD+) forming isoLCA (EC 1.1.1.391), encoded by MAGs_co_8030_fna65_3212_2412.
- NAD + 3beta,12alpha-dihydroxy-5beta-cholan-24-oate ⇌ H+ + NADH + (5beta,12alpha)-12-hydroxy-3-oxocholan-24-oate in the cytosol. 3beta-hydroxycholanate 3-dehydrogenase (NAD+) forming isoDCA (EC 1.1.1.391), encoded by MAGs_co_8030_fna65_3212_2412.
- H+ [cytosol] + NADH [cytosol] + (5beta,7alpha,12alpha)-7,12-dihydroxy-3-oxocholan-24-oate [extracellular space] ⇌ NAD [cytosol] + (3beta,5beta,7alpha,12alpha)-3,7,12-trihydroxycholan-24-oate [extracellular space]. 3-beta hydroxysteroid dehydrogenase, NAD+ dependent (EC 1.1.1.391), encoded by MAGs_co_8030_fna65_3212_2412.